Aminobenzoate degradation in Listeria monocytogenes 07PF0776
Subsystem of 1126011.4 (emmamglass/PATHGENN), a genome-scale metabolic model of Listeria monocytogenes 07PF0776. It holds 5 reactions and 10 genes.
The model file names no subsystems; reactions are grouped by the subsystem or pathway that their identifiers have in BiGG, VMH, KEGG or MetaCyc, so a group may be only a fragment of its pathway.
Identifiers like fbt:D770_25305 are KEGG genes, often of other species, which seem to stand in for this genome's matching genes.

- Benzamide + H2O → Benzoate + NH3 in the cytosol. Acylamide aminohydrolase (EC 3.5.1.4), encoded by fbt:D770_25305 or lmc:Lm4b_02570 or lmc:Lm4b_00865 or lagg:B0E33_10030.
- Benzoyl phosphate + H2O → Phosphate + H+ + Benzoate in the cytosol. Benzoyl phosphate phosphohydrolase (EC 3.6.1.7), encoded by lmo:lmo1381.
- 4-Nitrophenyl phosphate + H2O ⇌ PNP + Phosphate in the cytosol. 4-Nitrophenylphosphatase (EC 3.1.3.1, 3.1.3.2, 3.1.3.41), encoded by salr:FQU85_09145 or lmc:Lm4b_02373.
- Vanillin + H2O + NAD ⇌ Vanillate + NADH + 2 H+ in the cytosol. vanillin:NAD oxidoreductase (EC 1.2.1.67), encoded by pstg:E8M01_18255 or phr:C6569_00880.
- o-Nitrobenzoate + 2 NADPH + 2 H+ ⇌ o-Hydroxylaminobenzoate + H2O + 2 NADP in the cytosol. rxn07541 (EC 1.7.1.-), encoded by ag:BAF56676.

Genes: fbt:D770_25305, lmc:Lm4b_02570, lmc:Lm4b_00865, lagg:B0E33_10030, lmo:lmo1381, salr:FQU85_09145, lmc:Lm4b_02373, pstg:E8M01_18255, phr:C6569_00880, ag:BAF56676